One subsystem of SRR9206030.asm1 (Gibbons-Lab/2021_microbiome_course_data), a genome-scale metabolic model of an organism or community that the file does not name: 4 reactions and 2 genes.
The model file names no subsystems; reactions are grouped by the subsystem or pathway that their identifiers have in BiGG, VMH, KEGG or MetaCyc, so a group may be only a fragment of its pathway.

reaction | equation | compartment | EC | gene rule | PMID
GDP mannose 6 dehydrogenase | GDP-D-mannose + H2O + 2 NAD+ → GDP D mannuronate + 3 H+ + 2 NADH | cytosol | - | k141_76_38 | -
Prealginate biosynthesis from KT2440 | 5 GDP D mannuronate [cytosol] + H2O [cytosol] → 5 GDP [cytosol] + 5 H+ [periplasm] + Prealginate KT2440 beta 1 4 linked copolymers of beta D mannuronic acid 5 units [periplasm] | several | - | - | -
O Acetylation of Alginate  5 units   acetyl coa dependent | 5 Acetyl-CoA [cytosol] + Prealginate KT2440 beta 1 4 linked copolymers of beta D mannuronic acid 5 units [periplasm] → Alginate 5 units of D mannuronate completelly acetylated [periplasm] + 5 CoA [cytosol] | several | - | k141_116_15 | -
Alginate secretion  AlgE dependent | Alginate 5 units of D mannuronate completelly acetylated [periplasm] → Alginate 5 units of D mannuronate completelly acetylated [extracellular space] | several | - | - | -

Genes: k141_116_15, k141_76_38

Subsystem: Alginate biosynthesis